Lactobacillus delbrueckii subsp. indicus strain JCM 15610 (Tjmoutinho/Lactobacillus): Drug metabolism - cytochrome P450
Organism: Lactobacillus delbrueckii subsp. indicus
3 reactions and 1 gene.
The model file names no subsystems; reactions are grouped by the subsystem or pathway that their identifiers have in BiGG, VMH, KEGG or MetaCyc, so a group may be only a fragment of its pathway.

1. 4-hydroxy-5-phenyltetrahydro-1,3-oxazin-2-one:NAD+ oxidoreductase (rxn11838_c), EC 1.1.1.1
   NAD + 4-Hydroxy-5-phenyltetrahydro-1,3-oxazin-2-one <-> NADH + H+ + 5-Phenyl-1,3-oxazinane-2,4-dione  (cytosol)
   Genes: 249265_._3_._peg_._1514

2. alcophosphamide:NAD+ oxidoreductase (rxn11809_c), EC 1.1.1.1
   NADH + H+ + Aldophosphamide <-> NAD + Alcophosphamide  (cytosol)
   Genes: 249265_._3_._peg_._1514

3. 2-phenyl-1,3-propanediol monocarbamate:NAD+ oxidoreductase (rxn11834_c), EC 1.1.1.1
   NAD + 2-Phenyl-1,3-propanediol monocarbamate <-> NADH + H+ + 3-Carbamoyl-2-phenylpropionaldehyde  (cytosol)
   Genes: 249265_._3_._peg_._1514